L-ascorbate degradation I (bacterial, anaerobic) in an organism or community that the file does not name
Subsystem of output_orthofinder_from_UTI89 (PaulineGHG/aucomana), a genome-scale metabolic model of an organism or community that the file does not name. It holds 4 reactions and 39 genes.

1. putative hexulose-6-phosphate isomerase
   L-xylulose 5-phosphate => L-ribulose 5-phosphate  (cytosol)
   Genes: SF4352

2. probable sugar isomerase SgaE
   L-ribulose 5-phosphate <=> D-xylulose 5-phosphate  (cytosol)
   Genes: (SF4353) or (SF0056)

3. putative conserved protein
   an [HPr protein]-Nπ-phospho-L-histidine [cytosol] + L-ascorbate [extracellular] => L-ascorbate 6-phosphate [cytosol] + an [HPr]-L-histidine [cytosol]
   Genes: (SF4026) or (SF1488) or (SF2453) or (SF3977) or (SF2254) or (SF2727) or (SF4091) or (SF2155) or (SF2452) or (SF2156) or (SF2252) or (SF2483) or (SF1410) or (SF3176) or (SF3244) or (SF1645) or (SF3733) or (SF1105) or (SF3168) or (SF3175) or (SF0614) or (SF0126) or (SF3171) or (SF2471) or (SF1489) or (SF2726) or (SF4027) or (SF2472) or (SF3633) or (SF4030) or (SF2154) or (SF1411) or (SF1490) or (SF1409) or (SF2449)

4. putative L-ascorbate 6-phosphate lactonase
   L-ascorbate 6-phosphate + H2O => 3-dehydro-L-gulonate 6-phosphate  (cytosol)
   Genes: SF4347

Genes: SF4352, SF4353, SF0056, SF4026, SF1488, SF2453, SF3977, SF2254, SF2727, SF4091, SF2155, SF2452, SF2156, SF2252, SF2483, SF1410, SF3176, SF3244, SF1645, SF3733, SF1105, SF3168, SF3175, SF0614, SF0126, SF3171, SF2471, SF1489, SF2726, SF4027, SF2472, SF3633, SF4030, SF2154, SF1411, SF1490, SF1409, SF2449, SF4347